AGORA 1.03 Clostridium botulinum Bf: Cell wall biosynthesis
Organism: Clostridium botulinum Bf
73 reactions and 27 genes.

1. R07384
   CMP + 2 proton + Plasmenylethanolamine ⇌ 1-Alkenyl-2-acylglycerol + CDP-ethanolamine(1-)  (cytosol)
   Genes: g.1519.peg.2829 or g.1519.peg.196

2. CDP-glycerol polyglycerophosphate glycerophosphotransferase
   N-Acetyl-beta-D-mannosaminyl-1,4-N-acetyl-D- glucosaminyldiphosphoundecaprenol + 45 CDPglycerol ⇌ 45 CMP + 45 proton + Prenol-45n teichoic acid  (cytosol)
   Genes: unknown gene

3. D-alanine-polyphosphoribitol ligase
   45 D-alanine + 45 ATP + Prenol-45n teichoic acid → 45 AMP + 45 Water + 45 Diphosphate + Prenol-45n teichoic acid-alanine substituted  (cytosol)
   Genes: g.1519.peg.3479

4. Teichoic acid D-alanine substituted export
   Peptidoglycan polymer (n-1 subunits) + Prenol-45n teichoic acid-alanine substituted ⇌ glycerol teichoic acid (n=45), linked, D-ala substituted + Undecaprenyl phosphate  (cytosol)
   Genes: unknown gene

5. UDP-N-acetylglucosamine:undecaprenylphosphate N-acetylglucosamine -1-phosphate transferase
   UDP-N-acetyl-alpha-D-glucosamine(2-) + Undecaprenyl phosphate → UMP + Undecaprenyl diphospho N-acetyl-glucosamine  (cytosol)
   Genes: g.1519.peg.165

6. Minor teichoic acid synthesis (n=30)
   Water + 30 UDP-N-acetyl-D-galactosamine(2-) + 30 UDPglucose ⇌ minor teichoic acid (acetylgalactosamine glucose phosphate, n=30) + 30 UDP + 30 UMP  (cytosol)
   Genes: unknown gene

7. phospho-N-acetylmuramoyl-pentapeptide-transferase (gamma-glutamate), EC 2.7.8.13
   UDP-N-acetylmuramoyl-L-alanyl-gamma-D-glutamyl-L-lysyl-D-alanyl-D-alanine + Undecaprenyl phosphate → Undecaprenyl-diphospho-N-acetylmuramoyl-L-alanyl-gamma-D-glutamyl-L-lysyl-D-alanyl-D-alanine + UMP  (cytosol)
   Genes: g.1519.peg.196 or g.1519.peg.2829

8. UDP-N-acetylglucosamine-N-acetylmuramyl-(pentapeptide)pyrophosphoryl-undecaprenol N-acetylglucosamine transferase, EC 2.4.1.227
   Undecaprenyl-diphospho-N-acetylmuramoyl-L-alanyl-gamma-D-glutamyl-L-lysyl-D-alanyl-D-alanine + UDP-N-acetyl-alpha-D-glucosamine(2-) → proton + Undecaprenyl-diphospho-N-acetylmuramoyl-(N-acetylglucosamine)-L-alanyl-gamma-D-glutamyl-L-lysyl-D-alanyl-D-alanine + UDP  (cytosol)
   Genes: g.1519.peg.1580

9. phospho-N-acetylmuramoyl-pentapeptide-transferase (meso-2,6-diaminopimelate), EC 2.7.8.13
   Undecaprenyl phosphate + UDP-N-acetylmuramoyl-L-alanyl-D-glutamyl-meso-2,6-diaminopimeloyl-D-alanyl-D-alanine → Undecaprenyl-diphospho-N-acetylmuramoyl-L-alanyl-D-glutamyl-meso-2,6-diaminopimeloyl-D-alanyl-D-alanine + UMP  (cytosol)
   Genes: g.1519.peg.196 or g.1519.peg.2829

10. UDP-N-acetylglucosamine-N-acetylmuramyl-(pentapeptide)pyrophosphoryl-undecaprenol N-acetylglucosamine transferase, EC 2.4.1.227
   UDP-N-acetyl-alpha-D-glucosamine(2-) + Undecaprenyl-diphospho-N-acetylmuramoyl-L-alanyl-D-glutamyl-meso-2,6-diaminopimeloyl-D-alanyl-D-alanine → proton + Undecaprenyl-diphospho-N-acetylmuramoyl-(N-acetylglucosamine)-L-ala-D-glu-meso-2,6-diaminopimeloyl-D-ala-D-ala + UDP  (cytosol)
   Genes: g.1519.peg.1580

11. Peptidoglycan subunit synthesis
   Peptidoglycan polymer (n-1 subunits) + proton + Undecaprenyl-diphospho-N-acetylmuramoyl-(N-acetylglucosamine)-L-ala-D-glu-meso-2,6-diaminopimeloyl-D-ala-D-ala → Peptidoglycan polymer (n subunits) + carbon dioxide + Undecaprenyl diphosphate  (cytosol)
   Genes: g.1519.peg.3256 or g.1519.peg.1619

12. undecaprenyl-diphosphatase
   Water + Undecaprenyl diphosphate → proton + hydrogenphosphate + Undecaprenyl phosphate  (cytosol)
   Genes: g.1519.peg.3152 or g.1519.peg.2676

13. Teichoic acid glucose substituted export
   Peptidoglycan polymer (n-1 subunits) + Prenol-45n teichoic acid-glucose substituted ⇌ glycerol teichoic acid (n=45), linked, glucose substituted + Undecaprenyl phosphate  (cytosol)
   Genes: unknown gene

14. Teichoic acid unsubstituted export
   Peptidoglycan polymer (n-1 subunits) + Prenol-45n teichoic acid ⇌ glycerol teichoic acid (n=45), linked, unsubstituted + Undecaprenyl phosphate  (cytosol)
   Genes: unknown gene

15. Polyglycerol-phosphate alpha-glucosyltransferase
   Prenol-45n teichoic acid + 45 UDPglucose ⇌ 45 proton + Prenol-45n teichoic acid-glucose substituted + 45 UDP  (cytosol)
   Genes: g.1519.peg.3231

16. Ethanolamine ammonia-lyase, EC 4.3.1.7
   Ethanolamine → acetaldehyde + Ammonium  (cytosol)
   Genes: g.1519.peg.1242

17. Ethanolamine phosphorylase
   Ethanolamine + hydrogenphosphate → (2-Aminoethyl)phosphonate + Hydrogen peroxide  (cytosol)
   Genes: g.1519.peg.792

18. glucosamine-1-phosphate N-acetyltransferase, EC 2.3.1.157, 2.3.1.4
   Acetyl-CoA + D-Glucosamine 1-phosphate → N-Acetyl-D-glucosamine 1-phosphate + Coenzyme A + proton  (cytosol)
   Genes: 445336.4.peg.2354

19. Hexadecanoyl(palmitoyl)-glycerol-3-phosphate O-acyltransferase
   Glycerol 3-phosphate + fa6coa,Iso-C16:0 CoA Isohexadecanoyl-CoA ⇌ 1-hexadecanoyl-sn-glycerol 3-phosphate + Coenzyme A  (cytosol)
   Genes: (g.1519.peg.1536) and (g.1519.peg.2416)

20. isoheptadecanoyl-UDP-glucosyltransferase (monoglucosyl)
   1,2-Diisoheptadecanoyl-sn-glycerol + UDPglucose ⇌ proton + Monoglucosyl-1,2 diisoheptadecanoylglycerol + UDP  (cytosol)
   Genes: g.1519.peg.415

21. isoheptadecanoyl-UDP-glucosyltransferase (diglucosyl)
   Monoglucosyl-1,2 diisoheptadecanoylglycerol + UDPglucose ⇌ Diglucosyl-1,2 diisoheptadecanoylglycerol + proton + UDP  (cytosol)
   Genes: g.1519.peg.415

22. isoheptadecanoyl-lipoteichoic acid synthesis (n=24), linked, unsubstituted
   24 CDPglycerol + Diglucosyl-1,2 diisoheptadecanoylglycerol ⇌ 24 CMP + 24 proton + Isoheptadecanoyllipoteichoic acid (n=24), linked, unsubstituted  (cytosol)
   Genes: unknown gene

23. Isoheptadecanoyl-lipoteichoic acid synthesis n=24 linked glucose substituted
   Isoheptadecanoyllipoteichoic acid (n=24), linked, unsubstituted + 24 UDPglucose ⇌ 24 proton + Isoheptadecanoyllipoteichoic acid (n=24), linked, glucose substituted + 24 UDP  (cytosol)
   Genes: g.1519.peg.3231

24. Isoheptadecanoyl-lipoteichoic acid synthesis n=24 unlinked D-alanine substituted
   24 D-alanine + 24 ATP + Isoheptadecanoyllipoteichoic acid (n=24), linked, unsubstituted → 24 AMP + 24 Water + Isoheptadecanoyllipoteichoic acid (n=24), linked, D-alanine substituted + 24 Diphosphate  (cytosol)
   Genes: g.1519.peg.3479

25. isoheptadecanoyl-lipoteichoic acid synthesis (n=24), linked, N-acetylglucosamine substituted
   Isoheptadecanoyllipoteichoic acid (n=24), linked, unsubstituted + 24 UDP-N-acetyl-alpha-D-glucosamine(2-) ⇌ 24 proton + Isoheptadecanoyllipoteichoic acid (n=24), linked, N-acetyl-D-glucosamine + 24 UDP  (cytosol)
   Genes: g.1519.peg.165

26. isopentadecanoyl-UDP-glucosyltransferase (monoglucosyl)
   1,2-Diisopentadecanoyl-sn-glycerol + UDPglucose ⇌ proton + Monoglucosyl-1,2 diisopentadecanoylglycerol + UDP  (cytosol)
   Genes: g.1519.peg.415

27. isopentadecanoyl-UDP-glucosyltransferase (diglucosyl)
   Monoglucosyl-1,2 diisopentadecanoylglycerol + UDPglucose ⇌ Diglucosyl-1,2 diisopentadecanoylglycerol + proton + UDP  (cytosol)
   Genes: g.1519.peg.415

28. isotetradecanoyl-UDP-glucosyltransferase (monoglucosyl)
   1,2-Diisotetradecanoyl-sn-glycerol + UDPglucose ⇌ proton + Monoglucosyl-1,2 diisotetradecanoylglycerol + UDP  (cytosol)
   Genes: g.1519.peg.415

29. isotetradecanoyl-UDP-glucosyltransferase (diglucosyl)
   Monoglucosyl-1,2 diisotetradecanoylglycerol + UDPglucose ⇌ Diglucosyl-1,2 diisotetradecanoylglycerol + proton + UDP  (cytosol)
   Genes: g.1519.peg.415

30. isohexadecanoyl-UDP-glucosyltransferase (monoglucosyl)
   1,2-Diisohexadecanoyl-sn-glycerol + UDPglucose ⇌ proton + Monoglucosyl-1,2 diisohexadecanoylglycerol + UDP  (cytosol)
   Genes: g.1519.peg.415

31. isohexadecanoyl-UDP-glucosyltransferase (diglucosyl)
   Monoglucosyl-1,2 diisohexadecanoylglycerol + UDPglucose ⇌ Diglucosyl-1,2 diisohexadecanoylglycerol + proton + UDP  (cytosol)
   Genes: g.1519.peg.415

32. Myristoyl-UDP-glucosyltransferase monoglucosyl
   1,2-Diacyl-sn-glycerol (ditetradecanoyl, n-C14:0) + UDPglucose ⇌ proton + Monoglucosyl-1,2 dimyristoylglycerol + UDP  (cytosol)
   Genes: g.1519.peg.415

33. Myristoyl-UDP-glucosyltransferase diglucosyl
   Monoglucosyl-1,2 dimyristoylglycerol + UDPglucose ⇌ Diglucosyl-1,2 dimyristoylglycerol + proton + UDP  (cytosol)
   Genes: g.1519.peg.415

34. phosphoglucosamine mutase, EC 5.4.2.10
   D-Glucosamine 1-phosphate ⇌ D-Glucosamine 6-phosphate  (cytosol)
   Genes: 445336.4.peg.570 or 445336.4.peg.687

35. Palmitoyl-UDP-glucosyltransferase monoglucosyl
   1,2-Diacyl-sn-glycerol (dihexadecanoyl, n-C16:0) + UDPglucose ⇌ proton + Monoglucosyl-1,2 dipalmitoylglycerol + UDP  (cytosol)
   Genes: g.1519.peg.415

36. Palmitoyl-UDP-glucosyltransferase diglucosyl
   Monoglucosyl-1,2 dipalmitoylglycerol + UDPglucose ⇌ Diglucosyl-1,2 dipalmitoylglycerol + proton + UDP  (cytosol)
   Genes: g.1519.peg.415

37. Stearoyl-glycerol-3-phosphate O-acyltransferase
   Glycerol 3-phosphate + Stearoyl-CoA (n-C18:0CoA) → 1-octadecanoyl-sn-glycerol 3-phosphate + Coenzyme A  (cytosol)
   Genes: (g.1519.peg.2416) and (g.1519.peg.1536)

38. Stearoyl-UDP-glucosyltransferase monoglucosyl
   1,2-Diacyl-sn-glycerol (dioctadecanoyl, n-C18:0) + UDPglucose → proton + Monoglucosyl-1,2 distearoylglycerol + UDP  (cytosol)
   Genes: g.1519.peg.415

39. Stearoyl-UDP-glucosyltransferase diglucosyl
   Monoglucosyl-1,2 distearoylglycerol + UDPglucose → Diglucosyl-1,2 distearoylglycerol + proton + UDP  (cytosol)
   Genes: g.1519.peg.415

40. stearoyl-lipoteichoic acid synthesis (n=24), linked, unsubstituted
   24 CDPglycerol + Diglucosyl-1,2 distearoylglycerol ⇌ 24 CMP + 24 proton + Stearoyllipoteichoic acid (n=24), linked, unsubstituted  (cytosol)
   Genes: unknown gene

41. Stearoyl-lipoteichoic acsd synthesis n=24 linked glucose substituted
   Stearoyllipoteichoic acid (n=24), linked, unsubstituted + 24 UDPglucose ⇌ 24 proton + Stearoyllipoteichoic acid (n=24), linked, glucose substituted + 24 UDP  (cytosol)
   Genes: g.1519.peg.3231

42. Stearoyl-lipoteichoic acid synthesis n=24 unlinked D-alanine substituted
   24 D-alanine + 24 ATP + Stearoyllipoteichoic acid (n=24), linked, unsubstituted → 24 AMP + 24 Water + 24 Diphosphate + Stearoyllipoteichoic acid (n=24), linked, D-alanine substituted  (cytosol)
   Genes: g.1519.peg.3479

43. stearoyl-lipoteichoic acid synthesis (n=24), linked, N-acetylglucosamine substituted
   Stearoyllipoteichoic acid (n=24), linked, unsubstituted + 24 UDP-N-acetyl-alpha-D-glucosamine(2-) ⇌ 24 proton + Stearoyllipoteichoic acid (n=24), linked, N-acetyl-D-glucosamine + 24 UDP  (cytosol)
   Genes: g.1519.peg.165

44. Tetradecanoyl-CoA(myristoyl)-glycerol-3-phosphate O-acyltransferase
   Glycerol 3-phosphate + Tetradecanoyl-CoA (n-C14:0CoA) ⇌ 1-tetradecanoyl-sn-glycerol 3-phosphate + Coenzyme A  (cytosol)
   Genes: (g.1519.peg.1536) and (g.1519.peg.2416)

45. anteisoheptadecanoyl-lipoteichoic acid synthesis (n=24), linked, unsubstituted
   24 CDPglycerol + Diglucosyl-1,2 dianteisoheptadecanoylglycerol ⇌ Anteisoheptadecanoyllipoteichoic acid (n=24), linked, unsubstituted + 24 CMP + 24 proton  (cytosol)
   Genes: unknown gene

46. Anteisoheptadecanoyl-lipoteichoic acid synthesis n=24 linked glucose substituted
   Anteisoheptadecanoyllipoteichoic acid (n=24), linked, unsubstituted + 24 UDPglucose ⇌ Anteisoheptadecanoyllipoteichoic acid (n=24), linked, glucose substituted + 24 proton + 24 UDP  (cytosol)
   Genes: g.1519.peg.3231

47. Anteisoheptadecanoyl-lipoteichoic acid synthesis n=24 unlinked D-alanine substituted
   Anteisoheptadecanoyllipoteichoic acid (n=24), linked, unsubstituted + 24 D-alanine + 24 ATP → Anteisoheptadecanoyllipoteichoic acid (n=24), linked, D-alanine substituted + 24 AMP + 24 Water + 24 Diphosphate  (cytosol)
   Genes: g.1519.peg.3479

48. anteisoheptadecanoyl-lipoteichoic acid synthesis (n=24), linked, N-acetylglucosamine substituted
   Anteisoheptadecanoyllipoteichoic acid (n=24), linked, unsubstituted + 24 UDP-N-acetyl-alpha-D-glucosamine(2-) ⇌ Anteisoheptadecanoyllipoteichoic acid (n=24), linked, N-acetyl-D-glucosamine + 24 proton + 24 UDP  (cytosol)
   Genes: g.1519.peg.165

49. Myristoyl-lipoteichoic acid synthesis n=24 linked glucose substituted
   Myristoyllipoteichoic acid (n=24), linked, unsubstituted + 24 UDPglucose ⇌ 24 proton + Myristoyllipoteichoic acid (n=24), linked, glucose substituted + 24 UDP  (cytosol)
   Genes: g.1519.peg.3231

50. Palmitoyl-lipoteichoic acid synthesis n=24 linked glucose substituted
   Palmitoyllipoteichoic acid (n=24), linked, unsubstituted + 24 UDPglucose ⇌ 24 proton + Palmitoyllipoteichoic acid (n=24), linked, glucose substituted + 24 UDP  (cytosol)
   Genes: g.1519.peg.3231

51. Anteisopentadecanoyl-lipoteichoic acid synthesis n=24 linked glucose substituted
   Anteisopentadecanoyllipoteichoic acid (n=24), linked, unsubstituted + 24 UDPglucose ⇌ Anteisopentadecanoyllipoteichoic acid (n=24), linked, glucose substituted + 24 proton + 24 UDP  (cytosol)
   Genes: g.1519.peg.3231

52. Isotetradecanoyl-lipoteichoic acid synthesis n=24 linked glucose substituted
   Isotetradecanoyllipoteichoic acid (n=24), linked, unsubstituted + 24 UDPglucose ⇌ 24 proton + Isotetradecanoyllipoteichoic acid (n=24), linked, glucose substituted + 24 UDP  (cytosol)
   Genes: g.1519.peg.3231

53. Isopentadecanoyl-lipoteichoic acid synthesis n=24 linked glucose substituted
   Isopentadecanoyllipoteichoic acid (n=24), linked, unsubstituted + 24 UDPglucose ⇌ 24 proton + Isopentadecanoyllipoteichoic acid (n=24), linked, glucose substituted + 24 UDP  (cytosol)
   Genes: g.1519.peg.3231

54. Isohexadecanoyl-lipoteichoic acid synthesis n=24 linked glucose substituted
   Isohexadecanoyllipoteichoic acid (n=24), linked, unsubstituted + 24 UDPglucose ⇌ 24 proton + Isohexadecanoyllipoteichoic acid (n=24), linked, glucose substituted + 24 UDP  (cytosol)
   Genes: g.1519.peg.3231

55. Myristoyl-lipoteichoic acid synthesis n=24 unlinked D-alanine substituted
   24 D-alanine + 24 ATP + Myristoyllipoteichoic acid (n=24), linked, unsubstituted → 24 AMP + 24 Water + Myristoyllipoteichoic acid (n=24), linked, D-alanine substituted + 24 Diphosphate  (cytosol)
   Genes: g.1519.peg.3479

56. Palmitoyl-lipoteichoic acid synthesis n=24 unlinked D-alanine substituted
   24 D-alanine + 24 ATP + Palmitoyllipoteichoic acid (n=24), linked, unsubstituted → 24 AMP + 24 Water + Palmitoyllipoteichoic acid (n=24), linked, D-alanine substituted + 24 Diphosphate  (cytosol)
   Genes: g.1519.peg.3479

57. Anteisopentadecanoyl-lipoteichoic acid synthesis n=24 unlinked D-alanine substituted
   Anteisopentadecanoyllipoteichoic acid (n=24), linked, unsubstituted + 24 D-alanine + 24 ATP → Anteisopentadecanoyllipoteichoic acid (n=24), linked, D-alanine substituted + 24 AMP + 24 Water + 24 Diphosphate  (cytosol)
   Genes: g.1519.peg.3479

58. Isotetradecanoyl-lipoteichoic acid synthesis n=24 unlinked D-alanine substituted
   24 D-alanine + 24 ATP + Isotetradecanoyllipoteichoic acid (n=24), linked, unsubstituted → 24 AMP + 24 Water + Isotetradecanoyllipoteichoic acid (n=24), linked, D-alanine substituted + 24 Diphosphate  (cytosol)
   Genes: g.1519.peg.3479

59. Isopentadecanoyl-lipoteichoic acid synthesis n=24 unlinked D-alanine substituted
   24 D-alanine + 24 ATP + Isopentadecanoyllipoteichoic acid (n=24), linked, unsubstituted → 24 AMP + 24 Water + Isopentadecanoyllipoteichoic acid (n=24), linked, D-alanine substituted + 24 Diphosphate  (cytosol)
   Genes: g.1519.peg.3479

60. Isohexadecanoyl-lipoteichoic acid synthesis n=24 unlinked D-alanine substituted
   24 D-alanine + 24 ATP + Isohexadecanoyllipoteichoic acid (n=24), linked, unsubstituted → 24 AMP + 24 Water + Isohexadecanoyllipoteichoic acid (n=24), linked, D-alanine substituted + 24 Diphosphate  (cytosol)
   Genes: g.1519.peg.3479

61. myristoyl-lipoteichoic acid synthesis (n=24), linked, N-acetylglucosamine substituted
   Myristoyllipoteichoic acid (n=24), linked, unsubstituted + 24 UDP-N-acetyl-alpha-D-glucosamine(2-) ⇌ 24 proton + Myristoyllipoteichoic acid (n=24), linked, N-acetyl-D-glucosamine + 24 UDP  (cytosol)
   Genes: g.1519.peg.165

62. palmitoyl-lipoteichoic acid synthesis (n=24), linked, N-acetylglucosamine substituted
   Palmitoyllipoteichoic acid (n=24), linked, unsubstituted + 24 UDP-N-acetyl-alpha-D-glucosamine(2-) ⇌ 24 proton + Palmitoyllipoteichoic acid (n=24), linked, N-acetyl-D-glucosamine + 24 UDP  (cytosol)
   Genes: g.1519.peg.165

63. anteisopentadecanoyl-lipoteichoic acid synthesis (n=24), linked, N-acetylglucosamine substituted
   Anteisopentadecanoyllipoteichoic acid (n=24), linked, unsubstituted + 24 UDP-N-acetyl-alpha-D-glucosamine(2-) ⇌ Anteisopentadecanoyllipoteichoic acid (n=24), linked, N-acetyl-D-glucosamine + 24 proton + 24 UDP  (cytosol)
   Genes: g.1519.peg.165

64. isotetradecanoyl-lipoteichoic acid synthesis (n=24), linked, N-acetylglucosamine substituted
   Isotetradecanoyllipoteichoic acid (n=24), linked, unsubstituted + 24 UDP-N-acetyl-alpha-D-glucosamine(2-) ⇌ 24 proton + Isotetradecanoyllipoteichoic acid (n=24), linked, N-acetyl-D-glucosamine + 24 UDP  (cytosol)
   Genes: g.1519.peg.165

65. isopentadecanoyl-lipoteichoic acid synthesis (n=24), linked, N-acetylglucosamine substituted
   Isopentadecanoyllipoteichoic acid (n=24), linked, unsubstituted + 24 UDP-N-acetyl-alpha-D-glucosamine(2-) ⇌ 24 proton + Isopentadecanoyllipoteichoic acid (n=24), linked, N-acetyl-D-glucosamine + 24 UDP  (cytosol)
   Genes: g.1519.peg.165

66. isohexadecanoyl-lipoteichoic acid synthesis (n=24), linked, N-acetylglucosamine substituted
   Isohexadecanoyllipoteichoic acid (n=24), linked, unsubstituted + 24 UDP-N-acetyl-alpha-D-glucosamine(2-) ⇌ 24 proton + Isohexadecanoyllipoteichoic acid (n=24), linked, N-acetyl-D-glucosamine + 24 UDP  (cytosol)
   Genes: g.1519.peg.165

67. UDP-N-acetylenolpyruvoylglucosamine reductase, EC 1.3.1.98
   proton + Nicotinamide adenine dinucleotide phosphate - reduced + UDP-N-acetyl-3-O-(1-carboxyvinyl)-D-glucosamine → Nicotinamide adenine dinucleotide phosphate + UDP-N-acetylmuramate  (cytosol)
   Genes: g.1519.peg.3094

68. UDP-N-acetylmuramoyl-L-alanine synthetase, EC 6.3.2.8
   L-alanine + ATP + UDP-N-acetylmuramate → ADP + proton + hydrogenphosphate + UDP-N-acetylmuramoyl-L-alanine  (cytosol)
   Genes: g.1519.peg.1745 or g.1519.peg.1482

69. UDP-N-acetylmuramoyl-L-alanyl-D-glutamate synthetase, EC 6.3.2.9
   ATP + D-Glutamate + UDP-N-acetylmuramoyl-L-alanine → ADP + proton + hydrogenphosphate + UDP-N-acetylmuramoyl-L-alanyl-D-glutamate  (cytosol)
   Genes: g.1519.peg.1654

70. UDP-N-acetylmuramoyl-L-alanyl-D-glutamyl-meso-2,6-diaminopimelate synthetase, EC 6.3.2.13
   meso-2,6-Diaminoheptanedioate + ATP + UDP-N-acetylmuramoyl-L-alanyl-D-glutamate → ADP + proton + hydrogenphosphate + UDP-N-acetylmuramoyl-L-alanyl-D-gamma-glutamyl-meso-2,6-diaminopimelate  (cytosol)
   Genes: g.1519.peg.883

71. UDP-N-acetylmuramoyl-L-alanyl-D-glutamyl-meso-2,6-diaminopimeloyl-D-alanyl-D-alanine synthetase, EC 6.3.2.10
   D-Alanyl-D-alanine + ATP + UDP-N-acetylmuramoyl-L-alanyl-D-gamma-glutamyl-meso-2,6-diaminopimelate → ADP + proton + hydrogenphosphate + UDP-N-acetylmuramoyl-L-alanyl-D-glutamyl-meso-2,6-diaminopimeloyl-D-alanyl-D-alanine  (cytosol)
   Genes: g.1519.peg.842

72. Undecaprenyl diphosphate synthase, EC 2.5.1, 2.5.1.31, 2.5.1.
   Farnesyl diphosphate + 8 Isopentenyl diphosphate → 8 Diphosphate + Undecaprenyl diphosphate  (cytosol)
   Genes: g.1519.peg.2672 or g.1519.peg.2129

73. URFGTT, EC 2.1.1.163, 2.1.1.201
   2-Octaprenyl-6-methoxy-1,4-benzoquinone + S-Adenosyl-L-methionine → 2-Octaprenyl-3-methyl-6-methoxy-1,4-benzoquinone + S-Adenosyl-L-homocysteine + proton  (cytosol)
   Genes: g.1519.peg.1005

Genes: g.1519.peg.165, g.1519.peg.3479, g.1519.peg.2829, g.1519.peg.196, g.1519.peg.1242, g.1519.peg.792, 445336.4.peg.2354, g.1519.peg.1536, g.1519.peg.2416, g.1519.peg.415, g.1519.peg.3256, g.1519.peg.1619, 445336.4.peg.570, 445336.4.peg.687, g.1519.peg.3231, g.1519.peg.883, g.1519.peg.1580, g.1519.peg.1654, g.1519.peg.1745, g.1519.peg.1482, g.1519.peg.3094, g.1519.peg.3152, g.1519.peg.2676, g.1519.peg.2672, g.1519.peg.2129, g.1519.peg.842, g.1519.peg.1005